# Cardiolipin Biosynthesis CL(a-13:0/i-21:0/i-24:0/a-13:0) (SMP0048460, PW049366)

Organism: Homo sapiens
Category: Disease

## Description
Cardiolipin (CL) is an important component of the inner mitochondrial membrane where it constitutes about 20% of the total lipid composition. It is essential for the optimal function of numerous enzymes that are involved in mitochondrial energy metabolism. (Wikipedia) Cardiolipin biosynthesis occurs mainly in the mitochondria, but there also exists an alternative synthesis route for CDP-diacylglycerol that takes place in the endoplasmic reticulum. This second route may supplement this pathway. All membrane-localized enzymes are coloured dark green in the image. First, dihydroxyacetone phosphate (or glycerone phosphate) from glycolysis is used by the cytosolic enzyme glycerol-3-phosphate dehydrogenase [NAD(+)] to synthesize sn-glycerol 3-phosphate. Second, the mitochondrial outer membrane enzyme glycerol-3-phosphate acyltransferase esterifies an acyl-group to the sn-1 position of sn-glycerol 3-phosphate to form 1-acyl-sn-glycerol 3-phosphate (lysophosphatidic acid or LPA). Third, the enzyme 1-acyl-sn-glycerol-3-phosphate acyltransferase converts LPA into phosphatidic acid (PA or 1,2-diacyl-sn-glycerol 3-phosphate) by esterifying an acyl-group to the sn-2 position of the glycerol backbone. PA is then transferred to the inner mitochondrial membrane to continue cardiolipin synthesis. Fourth, magnesium-dependent phosphatidate cytidylyltransferase catalyzes the conversion of PA into CDP-diacylglycerol. Fifth, CDP-diacylglycerol--glycerol-3-phosphate 3-phosphatidyltransferase synthesizes phosphatidylglycerophosphate (PGP). Sixth, phosphatidylglycerophosphatase and protein-tyrosine phosphatase dephosphorylates PGP to form phosphatidylglycerol (PG). Last, cardiolipin synthase catalyzes the synthesis of cardiolipin by transferring a phosphatidyl group from a second CDP-diacylglycerol to PG. It requires a divalent metal cation cofactor. Newly synthesized cardiolipins undergo remodeling, a process carried out by the enzyme tafazzin. A mutated tafazzin gene disrupts this post-synthetic remodeling and causes Barth syndrome (BTHS), an X-linked human disease (PMID: 16973164). BTHS patients seem to lack acyl specificity and consequently, many potential cardiolipin species can exist (PMID: 16226238).

## Proteins
Phosphatidate cytidylyltransferase 2 (CDS2, O95674); Cardiolipin synthase (CRLS1, Q9UJA2); CDP-diacylglycerol--glycerol-3-phosphate 3-phosphatidyltransferase, mitochondrial (PGS1, Q32NB8); Glycerol-3-phosphate acyltransferase 1, mitochondrial (GPAM, Q9HCL2); Glycerol-3-phosphate dehydrogenase [NAD(+)], cytoplasmic (GPD1, P21695); Phosphatidylglycerophosphatase and protein-tyrosine phosphatase 1 (PTPMT1, Q8WUK0); 1-acyl-sn-glycerol-3-phosphate acyltransferase epsilon (AGPAT5, Q9NUQ2)

## Metabolites
Anteisotridecanoyl-CoA; CDP-DG(a-13:0/i-21:0); CDP-DG(i-24:0/a-13:0); CL(a-13:0/i-21:0/i-24:0/a-13:0); Coenzyme A; Cytidine monophosphate; Cytidine triphosphate; Dihydroxyacetone phosphate; Glycerol 3-phosphate; Hydrogen Ion; Isoheneicosanoyl-CoA; LPA(a-13:0/0:0); NAD; NADH; PA(a-13:0/i-21:0); PG(a-13:0/i-21:0); PGP(a-13:0/i-21:0); Phosphate; Pyrophosphate; Water

## Reactions and transport
1. NADH + Dihydroxyacetone phosphate + Hydrogen Ion => NAD + Glycerol 3-phosphate; enzyme: Glycerol-3-phosphate dehydrogenase [NAD(+)], cytoplasmic (GPD1)
2. Anteisotridecanoyl-CoA + Glycerol 3-phosphate => Coenzyme A + LPA(a-13:0/0:0); enzyme: Glycerol-3-phosphate acyltransferase 1, mitochondrial (GPAM)
3. Isoheneicosanoyl-CoA + LPA(a-13:0/0:0) => Coenzyme A + PA(a-13:0/i-21:0); enzyme: 1-acyl-sn-glycerol-3-phosphate acyltransferase epsilon (AGPAT5)
4. Cytidine triphosphate + PA(a-13:0/i-21:0) => CDP-DG(a-13:0/i-21:0) + Pyrophosphate; enzyme: Phosphatidate cytidylyltransferase 2 (CDS2); EC 2.7.7.41
5. CDP-DG(a-13:0/i-21:0) + Glycerol 3-phosphate => Cytidine monophosphate + PGP(a-13:0/i-21:0); enzyme: CDP-diacylglycerol--glycerol-3-phosphate 3-phosphatidyltransferase, mitochondrial (PGS1); EC 2.7.8.5
6. PGP(a-13:0/i-21:0) + Water => PG(a-13:0/i-21:0) + Phosphate; enzyme: Phosphatidylglycerophosphatase and protein-tyrosine phosphatase 1 (PTPMT1)
7. CDP-DG(i-24:0/a-13:0) + PG(a-13:0/i-21:0) => Cytidine monophosphate + CL(a-13:0/i-21:0/i-24:0/a-13:0); enzyme: Cardiolipin synthase (CRLS1)

## Linked pathways
Glycolysis via Dihydroxyacetone phosphate

## References
PMID 16678169, PMID 21173190, PMID 22409430, PMID 18238778, PMID 16460752, PMID 24549054, PMID 7772607, PMID 14702039, PMID 17974005